Taurine and hypotaurine metabolism in Akkermansia muciniphila (metagenomic species pangenome msp_0025)
Subsystem of Gut microbiome atlas model msp_0025, a genome-scale metabolic model of Akkermansia muciniphila (metagenomic species pangenome msp_0025). It holds 4 reactions.
The model file names no subsystems; reactions are grouped by the subsystem or pathway that their identifiers have in BiGG, VMH, KEGG or MetaCyc, so a group may be only a fragment of its pathway.

1. Acetyl-CoA:orthophosphate acetyltransferase, EC 2.3.1.8
   Phosphate + Acetyl-CoA + H+ <=> CoA + Acetylphosphate  (cytosol)

2. 3-Sulfoalanine carboxy-lyase, EC 4.1.1.15, 4.1.1.29
   H+ + L-Cysteate => CO2 + Taurine  (cytosol)

3. (5-Glutamyl)-peptide:amino-acid 5-glutamyltransferase, EC 2.3.2.2
   H+ + Taurine + (5-L-Glutamyl)-peptide <=> 5-Glutamyl-taurine + Peptide  (cytosol)

4. 3-Sulfino-L-alanine carboxy-lyase, EC 4.1.1.15, 4.1.1.29
   H+ + 3-Sulfinoalanine => CO2 + Hypotaurine  (cytosol)